SRR9220462.asm1 (Gibbons-Lab/2021_microbiome_course_data): Pyruvate metabolism
Organism: an organism or community that the file does not name
18 reactions and 27 genes.
The model file names no subsystems; reactions are grouped by the subsystem or pathway that their identifiers have in BiGG, VMH, KEGG or MetaCyc, so a group may be only a fragment of its pathway.

1. Acetate kinase (ACKr), EC 2.7.2.1, 2.7.2.15
   Acetate + ATP ⇌ Acetyl phosphate + ADP  (cytosol)
   Genes: k141_154_10

2. Phosphotransacetylase (PTAr), EC 2.3.1.8
   Acetyl-CoA + Phosphate ⇌ Acetyl phosphate + CoA  (cytosol)
   Genes: k141_154_9 or k141_223_8

3. Alcohol dehydrogenase (L-lactaldehyde) (ALCD22_L), EC 1.1.1.21, 1.1.1.6, 1.1.1.78
   L-Lactaldehyde + NAD+ ⇌ H+ + Methylglyoxal + NADH  (cytosol)
   Genes: k141_253_6

4. MLG
   Reduced glutathione + H+ + Methylglyoxal → S-lactoyl-glutathione  (cytosol)
   Genes: k141_324_11

5. SLGH
   H2O + S-lactoyl-glutathione → Reduced glutathione + 2 H+ + D-Lactate  (cytosol)
   Genes: k141_344_29

6. D-lactate dehydrogenase (LDH_D), EC 1.1.1.28
   D-Lactate + NAD+ ⇌ H+ + NADH + Pyruvate  (cytosol)
   Genes: k141_233_56

7. D3AIBT
   D-3-Amino-isobutanoate + Pyruvate ⇌ 2-Methyl-3-oxopropanoate + L-Alanine  (cytosol)

8. Pyruvate formate lyase (PFL), EC 2.3.1.54
   CoA + Pyruvate → Acetyl-CoA + Formate  (cytosol)
   Genes: k141_101_9 or k141_133_8 or (k141_101_10 and k141_101_9) or (k141_101_9 and k141_133_9) or (k141_133_8 and k141_133_9) or (k141_101_9 and k141_133_8 and k141_133_9)

9. Acetaldehyde dehydrogenase (acetylating) (ACALD), EC 1.2.1.10
   Acetaldehyde + CoA + NAD+ ⇌ Acetyl-CoA + H+ + NADH  (cytosol)
   Genes: k141_101_12 or k141_11_44 or k141_124_5

10. Pyruvate flavodoxin oxidoreductase (PFOR), EC 1.2.7.-, 1.2.7.1
   CoA + Flavodoxin (oxidized) - obsolete + H+ + Pyruvate → Acetyl-CoA + CO2 + Flavodoxin (reduced) - obsolete  (cytosol)
   Genes: k141_102_19

11. Lactate racemase (LacR), EC 5.1.2.1
   L-Lactate ⇌ D-Lactate  (cytosol)
   Genes: k141_383_10

12. PANO
   H2O + Methylglyoxal + NAD+ → 2 H+ + NADH + Pyruvate  (cytosol)
   Genes: k141_183_42

13. Aldose reductase (acetol) (ALR3)
   Acetol cytosol + H+ + NADPH → (S)-Propane-1,2-diol + NADP+  (cytosol)
   Genes: k141_101_23 or k141_363_66

14. Sodium transport out via ABC system (NAabcO), EC 3.6.3.15, 3.6.3.7
   ATP [cytosol] + H2O [cytosol] + Sodium [cytosol] → ADP [cytosol] + H+ [cytosol] + Sodium [extracellular space] + Phosphate [cytosol]
   Genes: k141_11_7 or (k141_126_10 and k141_126_11)

15. Oxaloacetate decarboxylase (OAADC), EC 1.1.1.38, 1.1.1.40, 4.1.1.3
   H+ + Oxaloacetate → CO2 + Pyruvate  (cytosol)
   Genes: k141_223_8 or (k141_233_11 and k141_233_12)

16. Oxaloacetate decarboxylase sodium pump (OAADCS)
   H+ [cytosol] + 2 Sodium [cytosol] + Oxaloacetate [cytosol] → CO2 [cytosol] + 2 Sodium [periplasm] + Pyruvate [cytosol]
   Genes: k141_233_11 and k141_233_12

17. Alcohol dehydrogenase  reverse rxn  acetaldehyde   ethanol (ALCD2ir), EC 1.1.1.1, 1.1.1.71
   Acetaldehyde + H+ + NADH ⇌ Ethanol + NAD+  (cytosol)
   Genes: k141_101_13 or k141_183_43 or k141_253_6

18. Alcohol dehydrogenase (ethanol) (ALCD2x), EC 1.1.1.1, 1.1.1.71
   Ethanol + NAD+ ⇌ Acetaldehyde + H+ + NADH  (cytosol)
   Genes: k141_101_23 or k141_11_44 or k141_124_5 or k141_258_29

Genes: k141_101_12, k141_11_44, k141_124_5, k141_154_10, k141_253_6, k141_101_13, k141_183_43, k141_101_23, k141_258_29, k141_363_66, k141_233_56, k141_383_10, k141_324_11, k141_11_7, k141_126_10, k141_126_11, k141_223_8, k141_233_11, k141_233_12, k141_183_42, k141_101_9, k141_133_8, k141_101_10, k141_133_9, k141_102_19, k141_154_9, k141_344_29